One subsystem of AGORA2 Staphylococcus epidermidis NIH05001, a genome-scale metabolic model of Staphylococcus epidermidis NIH05001, version 2.01: 9 reactions and 16 genes.

1. Aminobutyraldehyde Dehydrogenase, EC 1.2.1.-, 1.2.1.19, 1.2.1.3
   4-Aminobutanal + H2O + NAD+ → 4-Aminobutanoate + 2 H+ + NADH  (cytosol)
   Genes: (WP_002469543.1 or HMPREF9973_RS08345 or HMPREF9973_RS12215 or EQW00_RS04095 [WP_001832742.1] or EQW00_RS04705 [WP_001830423.1] or WP_002456688.1) or (EQW00_RS07295 [WP_001831123.1] or HMPREF9973_RS07545)

2. 4-Aminobutyraldehyde:nad[c]+ oxidoreductase, EC 1.2.1.3
   4-Aminobutanal + H2O + NADP+ ⇌ 4-Aminobutanoate + 2 H+ + NADPH  (cytosol)
   Genes: WP_002456688.1 or EQW00_RS04705 [WP_001830423.1] or HMPREF9973_RS12215 or EQW00_RS04095 [WP_001832742.1] or WP_002469543.1 or HMPREF9973_RS08345

3. Aspartate 1-Decarboxylase, EC 4.1.1.11, 4.1.1.15
   L-aspartate + H+ → beta-alanine + CO2  (cytosol)
   Genes: 979221.3.1600.peg

4. B-alanine-pyruvate aminotransferase, EC 2.6.1.18
   beta-alanine + Pyruvate ⇌ L-alanine + 3-oxopropanoate  (cytosol)
   Genes: dat [WP_001830829.1]

5. beta-Alanyl-N(pai)-methyl-L-histidine hydrolase
   Anserine + H2O ⇌ 3-Methylhistidine + beta-alanine  (cytosol)
   Genes: EQW00_RS06610 [WP_001831174.1]

6. N-(D-1-carboxyethyl)-beta-alanine:NAD+ oxidoreductase(beta-alanine-forming)
   beta-Alanopine + H2O + NAD+ ⇌ beta-alanine + H+ + NADH + Pyruvate  (cytosol)
   Genes: HMPREF9973_RS02320

7. N-Acetyl-beta-alanine amidohydrolase
   H2O + N-Acetyl-beta-alanine ⇌ Acetate + beta-alanine  (cytosol)
   Genes: HMPREF9973_RS04275 or nagA [WP_001830343.1]

8. beta-Alanyl-CoA cmmonia-lyase
   beta-Alanyl-CoA ⇌ H+ + Ammonium + acryloyl-CoA(4-)  (cytosol)
   Genes: HMPREF9973_RS01325 or argH [WP_002439068.1]

9. Beta-Aminopropion Aldehyde:NAD+ Oxidoreductase
   beta-Aminopropion aldehyde + H2O + NAD+ → beta-alanine + 2 H+ + NADH  (cytosol)
   Genes: EQW00_RS04095 [WP_001832742.1] or HMPREF9973_RS12215 or HMPREF9973_RS08345 or WP_002469543.1 or WP_002456688.1 or EQW00_RS04705 [WP_001830423.1]

Subsystem: Beta-alanine metabolism